Cardiolipin Biosynthesis CL(a-13:0/i-24:0/i-14:0/a-15:0)[rac] (SMP0493880)

Organism: Homo sapiens
Category: Metabolic

Description:
Cardiolipin (CL) is an important component of the inner mitochondrial membrane where it constitutes about 20% of the total lipid composition. It is essential for the optimal function of numerous enzymes that are involved in mitochondrial energy metabolism (Wikipedia). Cardiolipin biosynthesis occurs mainly in the mitochondria, but there also exists an alternative synthesis route for CDP-diacylglycerol that takes place in the endoplasmic reticulum. This second route may supplement this pathway. All membrane-localized enzymes are coloured dark green in the image. First, dihydroxyacetone phosphate (or glycerone phosphate) from glycolysis is used by the cytosolic enzyme glycerol-3-phosphate dehydrogenase [NAD(+)] to synthesize sn-glycerol 3-phosphate. Second, the mitochondrial outer membrane enzyme glycerol-3-phosphate acyltransferase esterifies an acyl-group to the sn-1 position of sn-glycerol 3-phosphate to form 1-acyl-sn-glycerol 3-phosphate (lysophosphatidic acid or LPA). Third, the enzyme 1-acyl-sn-glycerol-3-phosphate acyltransferase converts LPA into phosphatidic acid (PA or 1,2-diacyl-sn-glycerol 3-phosphate) by esterifying an acyl-group to the sn-2 position of the glycerol backbone. PA is then transferred to the inner mitochondrial membrane to continue cardiolipin synthesis. Fourth, magnesium-dependent phosphatidate cytidylyltransferase catalyzes the conversion of PA into CDP-diacylglycerol. Fifth, CDP-diacylglycerol--glycerol-3-phosphate 3-phosphatidyltransferase synthesizes phosphatidylglycerophosphate (PGP). Sixth, phosphatidylglycerophosphatase and protein-tyrosine phosphatase dephosphorylates PGP to form phosphatidylglycerol (PG). Last, cardiolipin synthase catalyzes the synthesis of cardiolipin by transferring a phosphatidyl group from a second CDP-diacylglycerol to PG. It requires a divalent metal cation cofactor.

Reactions among these elements:
1. Dihydroxyacetone phosphate + NADH => Glycerol 3-phosphate + NAD; enzyme: Glycerol-3-phosphate dehydrogenase [NAD(+)], cytoplasmic (GPD1)
2. Anteisotridecanoyl-CoA + Glycerol 3-phosphate => Coenzyme A + LysoPA(a-13:0/0:0); enzyme: Glycerol-3-phosphate acyltransferase (GPAM)
3. LysoPA(a-13:0/0:0) + Isotetracosanoyl-CoA => PA(a-13:0/i-24:0) + Coenzyme A; enzyme: 1-Acyl-sn-glycerol-3-phosphate acyltransferase epsilon (AGPAT5)
4. Cytidine triphosphate + PA(a-13:0/i-24:0) => Pyrophosphate + CDP-DG(a-13:0/i-24:0); enzyme: Phosphatidate cytidylyltransferase 2 (CDS2)
5. CDP-DG(a-13:0/i-24:0) + Glycerol 3-phosphate => PGP(a-13:0/i-24:0) + Cytidine monophosphate; enzyme: CDP-diacylglycerol--glycerol-3-phosphate 3-phosphatidyltransferase, mitochondrial (PGS1)

Proteins:
Glycerol-3-phosphate dehydrogenase [NAD(+)], cytoplasmic (GPD1, P21695); 1-Acyl-sn-glycerol-3-phosphate acyltransferase epsilon (AGPAT5, Q9NUQ2); Phosphatidate cytidylyltransferase 2 (CDS2, O95674); CDP-diacylglycerol--glycerol-3-phosphate 3-phosphatidyltransferase, mitochondrial (PGS1, Q32NB8); Phosphatidylglycerophosphatase and protein-tyrosine phosphatase 1 (PTPMT1, Q8WUK0); Cardiolipin synthase (CRLS1, Q9UJA2); Glycerol-3-phosphate acyltransferase

Genes in the diagram:
GPAM

Metabolites:
Anteisotridecanoyl-CoA; CDP-DG(a-13:0/i-24:0); CDP-DG(i-14:0/a-15:0); Coenzyme A; Cytidine monophosphate; Cytidine triphosphate; Dihydroxyacetone phosphate; Glycerol 3-phosphate; Hydrogen Ion; Isotetracosanoyl-CoA; LysoPA(a-13:0/0:0); NAD; NADH; PA(a-13:0/i-24:0); PG(16:0/16:0); PGP(a-13:0/i-24:0); Phosphate; Pyrophosphate; Water

References:
PMID 16678169, PMID 21173190, PMID 22409430, PMID 18238778, PMID 24549054, PMID 7772607, PMID 14702039, PMID 17974005